Glucocorticoid biosynthesis in an organism that the file does not name
Subsystem of ecMouseGEM (ecModels, model), a genome-scale metabolic model of an organism that the file does not name. It holds 31 reactions and 8 genes.

1. (arm)
   NAD+ + pregnenolone → pmet_MA-R01979  (cytosol)
   Genes: Hsd3b1 or Hsd3b6

2. (No1)
   0.0023148 prot_P24815 + pmet_MA-R01979 → H+ + NADH + pregn-5-ene-3,20-dione  (cytosol)
   Genes: Hsd3b1

3. (arm)
   pregn-5-ene-3,20-dione → pmet_MA-R01980  (cytosol)
   Genes: Hsd3b1 or Hsd3b6

4. (No1)
   5.6805e-08 prot_P24815 + pmet_MA-R01980 → progesterone  (cytosol)
   Genes: Hsd3b1

5. (No1)
   H+ + NADPH + O2 + progesterone + 0.00017921 prot_P27786 → 17alpha-hydroxyprogesterone + H2O + NADP+  (cytosol)
   Genes: Cyp17a1

6. (arm)
   17alpha-hydroxyprogesterone + NADPH + O2 → pmet_MA-R01985  (cytosol)
   Genes: Bco2 or Cyp17a1

7. (No1)
   0.052411 prot_Q99NF1 + pmet_MA-R01985 → 4-androstene-3,17-dione + acetate + H2O + NADP+  (cytosol)
   Genes: Bco2

8. (No2)
   2.1701e-06 prot_P27786 + pmet_MA-R01985 → 4-androstene-3,17-dione + acetate + H2O + NADP+  (cytosol)
   Genes: Cyp17a1

9. (No1)
   17alpha-hydroxyprogesterone + H+ + NADPH + O2 + 6.9444e-05 prot_P03940 → 11-deoxycortisol + H2O + NADP+  (cytosol)
   Genes: Cyp21a1

10. (No2)
   5.6805e-08 prot_O35469 + pmet_MA-R01980 → progesterone  (cytosol)
   Genes: Hsd3b6

11. (No2)
   0.0023148 prot_O35469 + pmet_MA-R01979 → H+ + NADH + pregn-5-ene-3,20-dione  (cytosol)
   Genes: Hsd3b6

12. (No1)
   11-deoxycortisol [mitochondria] + H+ [mitochondria] + NADPH [mitochondria] + O2 [mitochondria] + 0.0016633 prot_P15539 [cytosol] → cortisol [mitochondria] + H2O [mitochondria] + NADP+ [mitochondria]
   Genes: Cyp11b2

13. (arm)
   cortisol + H+ + 2 NADPH + O2 → pmet_MA-R02000  (mitochondria)
   Genes: Bco2 or Cyp11b1 or Cyp11b2 or Cyp17a1

14. (No1)
   0.052411 prot_Q99NF1 [cytosol] + pmet_MA-R02000 [mitochondria] → 11beta-hydroxyandrost-4-ene-3,17-dione [mitochondria] + acetate [mitochondria] + 2 H2O [mitochondria] + 2 NADP+ [mitochondria]
   Genes: Bco2

15. (No2)
   0.00015179 prot_P15539 [cytosol] + pmet_MA-R02000 [mitochondria] → 11beta-hydroxyandrost-4-ene-3,17-dione [mitochondria] + acetate [mitochondria] + 2 H2O [mitochondria] + 2 NADP+ [mitochondria]
   Genes: Cyp11b2

16. (No3)
   2.1701e-06 prot_P27786 [cytosol] + pmet_MA-R02000 [mitochondria] → 11beta-hydroxyandrost-4-ene-3,17-dione [mitochondria] + acetate [mitochondria] + 2 H2O [mitochondria] + 2 NADP+ [mitochondria]
   Genes: Cyp17a1

17. (No1)
   cortisol + NADP+ + 0.001462 prot_P50172 → cortisone + H+ + NADPH  (cytosol)
   Genes: Hsd11b1

18. (arm)
   cortisol + H+ + 2 NADPH + O2 → pmet_MA-R01999  (cytosol)
   Genes: Bco2 or Cyp11b1 or Cyp11b2 or Cyp17a1

19. (No1)
   0.052411 prot_Q99NF1 + pmet_MA-R01999 → 11beta-hydroxyandrost-4-ene-3,17-dione + acetate + 2 H2O + 2 NADP+  (cytosol)
   Genes: Bco2

20. (No2)
   0.00015179 prot_P15539 + pmet_MA-R01999 → 11beta-hydroxyandrost-4-ene-3,17-dione + acetate + 2 H2O + 2 NADP+  (cytosol)
   Genes: Cyp11b2

21. (No3)
   2.1701e-06 prot_P27786 + pmet_MA-R01999 → 11beta-hydroxyandrost-4-ene-3,17-dione + acetate + 2 H2O + 2 NADP+  (cytosol)
   Genes: Cyp17a1

22. (arm)
   cortisol + H+ + 2 NADPH + O2 → pmet_MA-R02001  (endoplasmic reticulum)
   Genes: Bco2 or Cyp11b1 or Cyp11b2 or Cyp17a1

23. (No1)
   0.052411 prot_Q99NF1 [cytosol] + pmet_MA-R02001 [endoplasmic reticulum] → 11beta-hydroxyandrost-4-ene-3,17-dione [endoplasmic reticulum] + acetate [endoplasmic reticulum] + 2 H2O [endoplasmic reticulum] + 2 NADP+ [endoplasmic reticulum]
   Genes: Bco2

24. (reversible) (arm)
   4-androstene-3,17-dione + acetate + H2O + NADP+ → pmet_MA-R01987_REV  (endoplasmic reticulum)
   Genes: Bco2 or Cyp17a1

25. (reversible) (No1)
   0.052411 prot_Q99NF1 [cytosol] + pmet_MA-R01987_REV [endoplasmic reticulum] → 17alpha-hydroxyprogesterone [endoplasmic reticulum] + NADPH [endoplasmic reticulum] + O2 [endoplasmic reticulum]
   Genes: Bco2

26. (arm)
   17alpha-hydroxyprogesterone + NADPH + O2 → pmet_MA-R01987  (endoplasmic reticulum)
   Genes: Bco2 or Cyp17a1

27. (No1)
   0.052411 prot_Q99NF1 [cytosol] + pmet_MA-R01987 [endoplasmic reticulum] → 4-androstene-3,17-dione [endoplasmic reticulum] + acetate [endoplasmic reticulum] + H2O [endoplasmic reticulum] + NADP+ [endoplasmic reticulum]
   Genes: Bco2

28. (No2)
   2.1701e-06 prot_P27786 [cytosol] + pmet_MA-R01987 [endoplasmic reticulum] → 4-androstene-3,17-dione [endoplasmic reticulum] + acetate [endoplasmic reticulum] + H2O [endoplasmic reticulum] + NADP+ [endoplasmic reticulum]
   Genes: Cyp17a1

29. (reversible) (No2)
   2.1701e-06 prot_P27786 [cytosol] + pmet_MA-R01987_REV [endoplasmic reticulum] → 17alpha-hydroxyprogesterone [endoplasmic reticulum] + NADPH [endoplasmic reticulum] + O2 [endoplasmic reticulum]
   Genes: Cyp17a1

30. (No2)
   0.00015179 prot_P15539 [cytosol] + pmet_MA-R02001 [endoplasmic reticulum] → 11beta-hydroxyandrost-4-ene-3,17-dione [endoplasmic reticulum] + acetate [endoplasmic reticulum] + 2 H2O [endoplasmic reticulum] + 2 NADP+ [endoplasmic reticulum]
   Genes: Cyp11b2

31. (No3)
   2.1701e-06 prot_P27786 [cytosol] + pmet_MA-R02001 [endoplasmic reticulum] → 11beta-hydroxyandrost-4-ene-3,17-dione [endoplasmic reticulum] + acetate [endoplasmic reticulum] + 2 H2O [endoplasmic reticulum] + 2 NADP+ [endoplasmic reticulum]
   Genes: Cyp17a1